One subsystem of universe_bacteria (cdanielmachado/carveme), a genome-scale metabolic model of an organism or community that the file does not name: 19 reactions.
The model file names no subsystems; reactions are grouped by the subsystem or pathway that their identifiers have in BiGG, VMH, KEGG or MetaCyc, so a group may be only a fragment of its pathway.

- D-Glucose + Ubiquinol-8 -> D-glucono-1,5-lactone + 4 H+ + Ubiquinone-8 in the cytosol. DGUO, no gene assigned.
- D-Glucose 6-phosphate + Nicotinamide adenine dinucleotide -> 6-phospho-D-glucono-1,5-lactone + H+ + Nicotinamide adenine dinucleotide - reduced in the cytosol. G6PDH1 (EC 1.1.1.363, 1.1.1.388), no gene assigned.
- D-Glucose 6-phosphate + Nicotinamide adenine dinucleotide phosphate <-> 6-phospho-D-glucono-1,5-lactone + H+ + Nicotinamide adenine dinucleotide phosphate - reduced in the cytosol. Glucose 6-phosphate dehydrogenase (EC 1.1.1.363, 1.1.1.49), no gene assigned.
- 6-phospho-D-glucono-1,5-lactone + H2O -> 6-Phospho-D-gluconate + H+ in the cytosol. 6-phosphogluconolactonase (EC 3.1.1.31), no gene assigned.
- 6-Phospho-D-gluconate -> 2-Dehydro-3-deoxy-D-gluconate 6-phosphate + H2O in the cytosol. 6-phosphogluconate dehydratase (EC 4.2.1.12), no gene assigned.
- 2-Dehydro-3-deoxy-D-gluconate 6-phosphate -> Glyceraldehyde 3-phosphate + Pyruvate in the cytosol. 2-dehydro-3-deoxy-phosphogluconate aldolase (EC 4.1.2.14, 4.1.2.55), no gene assigned.
- Glyceraldehyde 3-phosphate + Sedoheptulose 7-phosphate <-> D-Erythrose 4-phosphate + D-Fructose 6-phosphate in the cytosol. Transaldolase (EC 2.2.1.2), no gene assigned.
- Sedoheptulose 1,7-bisphosphate <-> Dihydroxyacetone phosphate + D-Erythrose 4-phosphate in the cytosol. Sedoheptulose 1,7-bisphosphate D-glyceraldehyde-3-phosphate-lyase (EC 4.1.2.13), no gene assigned.
- D-Erythrose 4-phosphate + D-Xylulose 5-phosphate <-> D-Fructose 6-phosphate + Glyceraldehyde 3-phosphate in the cytosol. Transketolase (EC 2.2.1.1), no gene assigned.
- Alpha-D-Ribose 5-phosphate + D-Xylulose 5-phosphate <-> Glyceraldehyde 3-phosphate + Sedoheptulose 7-phosphate in the cytosol. Transketolase (EC 2.2.1.1), no gene assigned.
- ATP + Sedoheptulose 7-phosphate -> ADP + H+ + Sedoheptulose 1,7-bisphosphate in the cytosol. Phosphofructokinase (s7p) (EC 2.7.1.11), no gene assigned.
- H2O + Sedoheptulose 1,7-bisphosphate -> Phosphate + Sedoheptulose 7-phosphate in the cytosol. Sedoheptulose-bisphosphatase (EC 3.1.3.11, 3.1.3.37), no gene assigned.
- 6-Phospho-D-gluconate + Nicotinamide adenine dinucleotide phosphate -> CO2 + Nicotinamide adenine dinucleotide phosphate - reduced + D-Ribulose 5-phosphate in the cytosol. Phosphogluconate dehydrogenase (EC 1.1.1.351, 1.1.1.44), no gene assigned.
- D-Ribulose 5-phosphate <-> D-Xylulose 5-phosphate in the cytosol. Ribulose 5-phosphate 3-epimerase (EC 5.1.3.1), no gene assigned.
- Phosphate + D-Xylulose 5-phosphate -> Acetyl phosphate + Glyceraldehyde 3-phosphate + H2O in the cytosol. Phosphoketolase (xylulose-5-phosphate utilizing), no gene assigned.
- Alpha-D-Ribose 5-phosphate <-> D-Ribulose 5-phosphate in the cytosol. Ribose-5-phosphate isomerase (EC 5.3.1.6), no gene assigned.
- D-Glucose 6-phosphate <-> Beta D glucose 6 phosphate in the cytosol. Glucose 6 phosphate isomerase (EC 5.1.3.15, 5.3.1.9), no gene assigned.
- Beta D glucose 6 phosphate + Nicotinamide adenine dinucleotide phosphate -> 6-phospho-D-glucono-1,5-lactone + H+ + Nicotinamide adenine dinucleotide phosphate - reduced in the cytosol. Beta-D-Glucose-6-phosphate NADP+ 1-oxoreductase (EC 1.1.1.363, 1.1.1.49), no gene assigned.
- 2-deoxy-alpha-D-ribose 1-phosphate -> 2-Deoxy-D-ribose 5-phosphate + 2 H+ in the cytosol. PPM2_2, no gene assigned.

Subsystem: Pentose phosphate pathway